# De Novo Triacylglycerol Biosynthesis TG(15:0/18:3(6Z,9Z,12Z)/22:2(13Z,16Z)) (SMP0064925, PW065935)

Organism: Mus musculus
Category: Metabolic

## Description
A triglyceride (TG, triacylglycerol, TAG, or triacylglyceride) is an ester derived from glycerol and three fatty acids. Triglycerides are the main constituents of body fat in humans and other animals, as well as vegetable fat. They are also present in the blood to enable the bidirectional transference of adipose fat and blood glucose from the liver, and are a major component of human skin oils (Wikipedia). De novo biosynthesis of triglycerides is also known as the phosphatidic acid pathway, and it is mainly associated with the liver and adipose tissue. All membrane-localized enzymes are coloured dark green in the image. First, dihydroxyacetone phosphate (or glycerone phosphate) from glycolysis is used by the cytosolic enzyme glycerol-3-phosphate dehydrogenase [NAD(+)] to synthesize sn-glycerol 3-phosphate. Second, the mitochondrial outer membrane enzyme glycerol-3-phosphate acyltransferase esterifies an acyl-group to the sn-1 position of sn-glycerol 3-phosphate to form 1-acyl-sn-glycerol 3-phosphate (lysophosphatidic acid or LPA). The next three steps are localized to the endoplasmic reticulum membrane. The enzyme 1-acyl-sn-glycerol-3-phosphate acyltransferase converts LPA into phosphatidic acid (1,2-diacyl-sn-glycerol 3-phosphate) by esterifying an acyl-group to the sn-2 position of the glycerol backbone. Next, magnesium-dependent phosphatidate phosphatase catalyzes the conversion of phosphatidic acid into diacylglycerol. Last, the enzyme diacylglycerol O-acyltransferase synthesizes triacylglycerol from diacylglycerol and a fatty acyl-CoA.

## Proteins
Diacylglycerol O-acyltransferase 1 (Dgat1, Q9Z2A7); Glycerol-3-phosphate acyltransferase 1, mitochondrial (Gpam, Q61586); Phosphatidate phosphatase LPIN1 (Lpin1, Q91ZP3); 1-acyl-sn-glycerol-3-phosphate acyltransferase beta (Agpat2, Q8K3K7); Glycerol-3-phosphate dehydrogenase [NAD(+)], cytoplasmic (Gpd1, P13707)

## Metabolites
Coenzyme A; DG(15:0/18:3(6Z,9Z,12Z)/0:0); Dihydroxyacetone phosphate; Docosadienoyl-CoA; Glycerol 3-phosphate; Hydrogen Ion; LPA(15:0/0:0); NAD; NADH; PA(15:0/18:3(6Z,9Z,12Z)); Pentadecanoyl-CoA; Phosphate; TG(15:0/18:3(6Z,9Z,12Z)/22:2(13Z,16Z)); Water; gamma-Linolenoyl-CoA

## Steps
1. NADH + Dihydroxyacetone phosphate + Hydrogen Ion => NAD + Glycerol 3-phosphate; catalyst: Glycerol-3-phosphate dehydrogenase [NAD(+)], cytoplasmic (Gpd1)
2. Pentadecanoyl-CoA + Glycerol 3-phosphate => Coenzyme A + LPA(15:0/0:0); catalyst: Glycerol-3-phosphate acyltransferase 1, mitochondrial (Gpam)
3. Transport: LPA(15:0/0:0) [Mitochondrial Outer Membrane] => LPA(15:0/0:0) [Endoplasmic Reticulum Membrane]
4. LPA(15:0/0:0) + gamma-Linolenoyl-CoA => Coenzyme A + PA(15:0/18:3(6Z,9Z,12Z)); catalyst: 1-acyl-sn-glycerol-3-phosphate acyltransferase beta (Agpat2)
5. PA(15:0/18:3(6Z,9Z,12Z)) + Water => DG(15:0/18:3(6Z,9Z,12Z)/0:0) + Phosphate; catalyst: Phosphatidate phosphatase LPIN1 (Lpin1)
6. DG(15:0/18:3(6Z,9Z,12Z)/0:0) + Docosadienoyl-CoA => Coenzyme A + TG(15:0/18:3(6Z,9Z,12Z)/22:2(13Z,16Z)); catalyst: Diacylglycerol O-acyltransferase 1 (Dgat1)

## Linked pathways
Glycolysis via Dihydroxyacetone phosphate